Methionine Biosynthesis in Brucella melitensis
Subsystem of Brucella_melitensis_16M_SEED_model (yw595/SEED), a genome-scale metabolic model of Brucella melitensis. It holds 19 reactions and 16 genes.

- H2S2O3 + O-Acetyl-L-homoserine + trdrd <=> Acetate + Sulfite + Homocysteine + trdox in the cytosol. O-Acetyl-L-homoserine acetate-lyase (adding methanethiol) (EC 2.5.1.49), encoded by (peg.1165) or (peg.1616).
- L-Cysteine + O-Acetyl-L-homoserine <=> Acetate + Cystathionine in the cytosol. O-Acetyl-L-homoserine succinate-lyase (adding cysteine) (EC 2.5.1.49), encoded by peg.103.
- H2S2O3 + O-Acetyl-L-serine + trdrd <=> Acetate + Sulfite + L-Cysteine + trdox in the cytosol. cysteine synthase (Thiosulfate) (EC 4.2.99.8), encoded by peg.101.
- Succinate + Cystathionine <=> L-Cysteine + O-Succinyl-L-homoserine in the cytosol. O-Succinyl-L-homoserine succinate-lyase (adding cysteine) (EC 4.2.99.9), encoded by peg.103.
- H2O + O-Succinyl-L-homoserine => NH3 + Succinate + H+ + 2-Oxobutyrate in the cytosol. O-Succinyl-L-homoserine succinate-lyase (adding cysteine) (EC 2.5.1.48), encoded by peg.103.
- H2S + O-Succinyl-L-homoserine <=> Succinate + H+ + Homocysteine in the cytosol. O-Succinyl-L-homoserine succinate-lyase (adding cysteine) (EC 2.5.1.48), encoded by (peg.1165) or (peg.1616).
- H2O + S-Adenosyl-homocysteine <=> Homocysteine + Adenosine in the cytosol. S-Adenosyl-L-homocysteine hydrolase (EC 3.3.1.1), encoded by peg.2028.
- Homocysteine + 5-Methyltetrahydrofolate <=> L-Methionine + Tetrahydrofolate in the cytosol. 5-Methyltetrahydrofolate:L-homocysteine S-methyltransferase (EC 2.1.1.14), encoded by peg.1758.
- H2O + ATP + L-Methionine => Phosphate + PPi + S-Adenosyl-L-methionine in the cytosol. ATP:L-methione S-adenosyltransferase (EC 2.5.1.6), encoded by peg.1969.
- H2O + Cystathionine => NH3 + Pyruvate + Homocysteine in the cytosol. Cystathionine L-homocysteine-lyase (deaminating) (EC 4.4.1.8), encoded by peg.1212.
- NAD + 5-Methyltetrahydrofolate <=> NADH + H+ + 5-10-Methylenetetrahydrofolate in the cytosol. 5-methyltetrahydrofolate:NAD+ oxidoreductase (EC 1.5.1.20), encoded by peg.558.
- NADP + 5-Methyltetrahydrofolate <=> NADPH + H+ + 5-10-Methylenetetrahydrofolate in the cytosol. 5-methyltetrahydrofolate:NADP+ oxidoreductase (EC 1.5.1.20), encoded by peg.558.
- NADP + L-Homoserine <=> NADPH + H+ + L-Aspartate4-semialdehyde in the cytosol. L-Homoserine:NADP+ oxidoreductase (EC 1.1.1.3), encoded by peg.724.
- H2S + O-Acetyl-L-homoserine => Acetate + H+ + Homocysteine in the cytosol. O-Acetyl-L-homoserine acetate-lyase (adding methanethiol) (EC 2.5.1.49), encoded by (peg.1165) or (peg.1616).
- Acetyl-CoA + L-Serine => CoA + O-Acetyl-L-serine in the cytosol. serine O-acetyltransferase (EC 2.3.1.30), encoded by peg.733.
- H2S + O-Acetyl-L-serine => Acetate + H+ + L-Cysteine in the cytosol. O3-Acetyl-L-serine acetate-lyase (adding hydrogen sulfide) (EC 2.5.1.65), encoded by (peg.101) or (peg.932).
- ATP + L-Homoserine <=> ADP + O-Phospho-L-homoserine in the cytosol. ATP:L-homoserine O-phosphotransferase (EC 2.7.1.39), encoded by (peg.1457) or (peg.2191).
- H2O + S-Adenosyl-homocysteine <=> Adenine + S-Ribosylhomocysteine in the cytosol. S-Adenosyl-L-homocysteine homocysteinylribohydrolase (EC 3.2.2.9), encoded by peg.2948.
- Succinyl-CoA + L-Homoserine => CoA + O-Succinyl-L-homoserine in the cytosol. Succinyl-CoA:L-homoserine O-succinyltransferase (EC 2.3.1.46), encoded by peg.2841.

Genes: peg.1165, peg.1616, peg.558, peg.724, peg.103, peg.733, peg.101, peg.932, peg.1457, peg.2191, peg.1212, peg.2948, peg.1969, peg.2028, peg.1758, peg.2841